De Novo Triacylglycerol Biosynthesis TG(18:3(9Z,12Z,15Z)/22:1(13Z)/24:1(15Z)) (SMP0091256, PW092276)

Organism: Rattus norvegicus
Category: Metabolic

Summary
A triglyceride (TG, triacylglycerol, TAG, or triacylglyceride) is an ester derived from glycerol and three fatty acids. Triglycerides are the main constituents of body fat in humans and other animals, as well as vegetable fat. They are also present in the blood to enable the bidirectional transference of adipose fat and blood glucose from the liver, and are a major component of human skin oils (Wikipedia). De novo biosynthesis of triglycerides is also known as the phosphatidic acid pathway, and it is mainly associated with the liver and adipose tissue. All membrane-localized enzymes are coloured dark green in the image. First, dihydroxyacetone phosphate (or glycerone phosphate) from glycolysis is used by the cytosolic enzyme glycerol-3-phosphate dehydrogenase [NAD(+)] to synthesize sn-glycerol 3-phosphate. Second, the mitochondrial outer membrane enzyme glycerol-3-phosphate acyltransferase esterifies an acyl-group to the sn-1 position of sn-glycerol 3-phosphate to form 1-acyl-sn-glycerol 3-phosphate (lysophosphatidic acid or LPA). The next three steps are localized to the endoplasmic reticulum membrane. The enzyme 1-acyl-sn-glycerol-3-phosphate acyltransferase converts LPA into phosphatidic acid (1,2-diacyl-sn-glycerol 3-phosphate) by esterifying an acyl-group to the sn-2 position of the glycerol backbone. Next, magnesium-dependent phosphatidate phosphatase catalyzes the conversion of phosphatidic acid into diacylglycerol. Last, the enzyme diacylglycerol O-acyltransferase synthesizes triacylglycerol from diacylglycerol and a fatty acyl-CoA.

Reactions and transport
1. NADH + Dihydroxyacetone phosphate + Hydrogen Ion => NAD + Glycerol 3-phosphate; enzyme: Glycerol-3-phosphate dehydrogenase [NAD(+)], cytoplasmic (Gpd1l)
2. alpha-Linolenoyl-CoA + Glycerol 3-phosphate => Coenzyme A + LPA(18:3(9Z,12Z,15Z)/0:0); enzyme: Glycerol-3-phosphate acyltransferase 2, mitochondrial (Gpat2)
3. Transport: LPA(18:3(9Z,12Z,15Z)/0:0) [Mitochondrial Outer Membrane] => LPA(18:3(9Z,12Z,15Z)/0:0) [Endoplasmic Reticulum Membrane]
4. LPA(18:3(9Z,12Z,15Z)/0:0) + Erucoyl-CoA => Coenzyme A + PA(18:3(9Z,12Z,15Z)/22:1(13Z)); enzyme: 1-acylglycerol-3-phosphate O-acyltransferase 1
5. Water + PA(18:3(9Z,12Z,15Z)/22:1(13Z)) => DG(18:3(9Z,12Z,15Z)/22:1(13Z)/0:0) + Phosphate; enzyme: Lipin 2
6. Nervonoyl-CoA + DG(18:3(9Z,12Z,15Z)/22:1(13Z)/0:0) => Coenzyme A + TG(18:3(9Z,12Z,15Z)/22:1(13Z)/24:1(15Z)); enzyme: Diacylglycerol O-acyltransferase (Dgat1)

Linked pathways
Glycolysis via Dihydroxyacetone phosphate

Proteins
Glycerol-3-phosphate dehydrogenase [NAD(+)] (Gpd1l, D3ZAP9); Glycerol-3-phosphate acyltransferase 2, mitochondrial (Gpat2, D3ZI76); 1-acylglycerol-3-phosphate O-acyltransferase 1; Lipin 2; Diacylglycerol O-acyltransferase 1 (Dgat1, Q9ERM3)

Metabolites
Coenzyme A; DG(18:3(9Z,12Z,15Z)/22:1(13Z)/0:0); Dihydroxyacetone phosphate; Erucoyl-CoA; Glycerol 3-phosphate; Hydrogen Ion; LPA(18:3(9Z,12Z,15Z)/0:0); NAD; NADH; Nervonoyl-CoA; PA(18:3(9Z,12Z,15Z)/22:1(13Z)); Phosphate; TG(18:3(9Z,12Z,15Z)/22:1(13Z)/24:1(15Z)); Water; alpha-Linolenoyl-CoA